Cardiolipin Biosynthesis CL(11:0/11:0/25:0/25:0) (PW184383)

Organism: Homo sapiens
Category: Metabolic

Summary
Cardiolipin (CL) is an important component of the inner mitochondrial membrane where it constitutes about 20% of the total lipid composition. It is essential for the optimal function of numerous enzymes that are involved in mitochondrial energy metabolism (Wikipedia). Cardiolipin biosynthesis occurs mainly in the mitochondria, but there also exists an alternative synthesis route for CDP-diacylglycerol that takes place in the endoplasmic reticulum. This second route may supplement this pathway. All membrane-localized enzymes are coloured dark green in the image. First, dihydroxyacetone phosphate (or glycerone phosphate) from glycolysis is used by the cytosolic enzyme glycerol-3-phosphate dehydrogenase [NAD(+)] to synthesize sn-glycerol 3-phosphate. Second, the mitochondrial outer membrane enzyme glycerol-3-phosphate acyltransferase esterifies an acyl-group to the sn-1 position of sn-glycerol 3-phosphate to form 1-acyl-sn-glycerol 3-phosphate (lysophosphatidic acid or LPA). Third, the enzyme 1-acyl-sn-glycerol-3-phosphate acyltransferase converts LPA into phosphatidic acid (PA or 1,2-diacyl-sn-glycerol 3-phosphate) by esterifying an acyl-group to the sn-2 position of the glycerol backbone. PA is then transferred to the inner mitochondrial membrane to continue cardiolipin synthesis. Fourth, magnesium-dependent phosphatidate cytidylyltransferase catalyzes the conversion of PA into CDP-diacylglycerol. Fifth, CDP-diacylglycerol--glycerol-3-phosphate 3-phosphatidyltransferase synthesizes phosphatidylglycerophosphate (PGP). Sixth, phosphatidylglycerophosphatase and protein-tyrosine phosphatase dephosphorylates PGP to form phosphatidylglycerol (PG). Last, cardiolipin synthase catalyzes the synthesis of cardiolipin by transferring a phosphatidyl group from a second CDP-diacylglycerol to PG. It requires a divalent metal cation cofactor.

Proteins
Glycerol-3-phosphate dehydrogenase [NAD(+)], cytoplasmic (GPD1, P21695); 1-Acyl-sn-glycerol-3-phosphate acyltransferase epsilon (AGPAT5, Q9NUQ2); Phosphatidate cytidylyltransferase 2 (CDS2, O95674); CDP-diacylglycerol--glycerol-3-phosphate 3-phosphatidyltransferase, mitochondrial (PGS1, Q32NB8); Phosphatidylglycerophosphatase and protein-tyrosine phosphatase 1 (PTPMT1, Q8WUK0); Cardiolipin synthase (CRLS1, Q9UJA2); Glycerol-3-phosphate acyltransferase

Genes in the diagram
GPAM

Metabolites
CDP-DG(25:0/25:0); Coenzyme A; Cytidine monophosphate; Cytidine triphosphate; Dihydroxyacetone phosphate; Glycerol 3-phosphate; Hydrogen Ion; NAD; NADH; PG(16:0/16:0); Phosphate; Pyrophosphate; Undecanoyl-CoA; Water

Reactions among these elements
1. Dihydroxyacetone phosphate + NADH => Glycerol 3-phosphate + NAD; catalyst: Glycerol-3-phosphate dehydrogenase [NAD(+)], cytoplasmic (GPD1)

References
PMID 16678169, PMID 21173190, PMID 22409430, PMID 16460752